filtered-Reactions.tbl (DriesClose/Validation-PaRMMoSaHN): adenine and adenosine salvage I
Organism: an organism or community that the file does not name
15 reactions and 4 genes.

reaction | equation | compartment | EC | gene rule | PMID
Adenosine:phosphate alpha-D-ribosyltransferase | Phosphate + Adenosine <=> Adenine + Ribose 1-phosphate | cytosol | 2.4.2.1 | HFBJIN_16220 or HFBJIN_21045 | -
AMP:diphosphate phospho-D-ribosyltransferase | PRPP + Adenine => PPi + H+ + AMP | cytosol | 2.4.2.7 | HFBJIN_08340 | -
Deoxyadenosine:orthophosphate ribosyltransferase | Phosphate + Deoxyadenosine <=> Adenine + deoxyribose-1-phosphate | cytosol | 2.4.2.1 | HFBJIN_16220 or HFBJIN_21045 | -
Deoxyguanosine:orthophosphate ribosyltransferase | Phosphate + Deoxyguanosine <=> Guanine + deoxyribose-1-phosphate | cytosol | 2.4.2.1 | HFBJIN_16220 or HFBJIN_21045 | -
GMP:diphosphate 5-phospho-alpha-D-ribosyltransferase | PRPP + Guanine => PPi + H+ + GMP | cytosol | 2.4.2.22 | HFBJIN_08340 or HFBJIN_12635 | -
guanosine:phosphate alpha-D-ribosyltransferase | Phosphate + Guanosine <=> Ribose 1-phosphate + Guanine | cytosol | 2.4.2.1 | HFBJIN_16220 or HFBJIN_21045 | -
inosine:phosphate alpha-D-ribosyltransferase | Phosphate + Inosine <=> Ribose 1-phosphate + HYXN | cytosol | 2.4.2.1 | HFBJIN_16220 or HFBJIN_21045 | -
Deoxyinosine:orthophosphate ribosyltransferase | Phosphate + Deoxyinosine <=> HYXN + deoxyribose-1-phosphate | cytosol | 2.4.2.1 | HFBJIN_16220 or HFBJIN_21045 | -
deoxyuridine:orthophosphate 2-deoxy-D-ribosyltransferase | Phosphate + Deoxyuridine <=> Uracil + deoxyribose-1-phosphate | cytosol | 2.4.2.1 | HFBJIN_16220 or HFBJIN_21045 | -
purine-nucleoside:phosphate ribosyltransferase | Phosphate + Nebularine <=> Ribose 1-phosphate + Purine | cytosol | 2.4.2.1 | HFBJIN_16220 or HFBJIN_21045 | -
N-Ribosylnicotinamide:orthophosphate ribosyltransferase | Phosphate + N-Ribosylnicotinamide => H+ + Ribose 1-phosphate + Nicotinamide | cytosol | 2.4.2.1 | HFBJIN_16220 or HFBJIN_21045 | -
Nicotinate D-ribonucleoside:orthophosphate ribosyltransferase | Phosphate + Nicotinate D-ribonucleoside => H+ + Ribose 1-phosphate + Niacin | cytosol | 2.4.2.1 | HFBJIN_16220 or HFBJIN_21045 | -
Xanthosine:orthophosphate ribosyltransferase | Phosphate + Xanthosine => Ribose 1-phosphate + XAN | cytosol | 2.4.2.1 | HFBJIN_16220 or HFBJIN_21045 | -
1-(5'-Phosphoribosyl)-5-amino-4-imidazolecarboxamide:pyrophosphate phosphoribosyltransferase | PRPP + 5-Amino-4-imidazolecarboxyamide => PPi + H+ + AICAR | cytosol | 2.4.2.7 | HFBJIN_08340 | -
adenine phosphoribosyltransferase | PPi + H+ + AICAR <=> PRPP + C04051 | cytosol | 2.4.2.7 | HFBJIN_08340 | -